metacyc:L-lysine biosynthesis I in Pseudomonas putida KT2440
Subsystem of Pseudomonas putida KT2440 merged with RP_model_1_4 (brsynth/rptools), a genome-scale metabolic model of Pseudomonas putida KT2440. It holds 7 reactions and 9 genes.

- ATP + L-aspartate -> 4-phospho-L-aspartate + ADP in the cytoplasm. R1F73F81 (EC 2.7.2.4), encoded by AK_PSEPK.
- H(+) + 4-phospho-L-aspartate + NADPH -> L-aspartate 4-semialdehyde + NADP(+) + phosphate in the cytoplasm. RBA7B9632 (EC 1.2.1.11), encoded by Q88LE4_PSEPK.
- N-succinyl-LL-2,6-diaminopimelate + 2-oxoglutarate <-> L-2-succinylamino-6-oxopimelate + L-glutamate in the cytoplasm. R3AA50A02 (EC 2.6.1.17), encoded by Q88MI3_PSEPK.
- N-succinyl-LL-2,6-diaminopimelate + H2O -> succinate + LL-2,6-diaminopimelate in the cytoplasm. R49A140F5 (EC 3.5.1.18), encoded by DAPE_PSEPK.
- meso-2,6-diaminopimelate <-> LL-2,6-diaminopimelate in the cytoplasm. R7177CB18 (EC 5.1.1.7), encoded by DAPF_PSEPK or Q88GD4_PSEPK.
- H(+) + meso-2,6-diaminopimelate -> CO2 + L-lysine in the cytoplasm. RF617B30E (EC 4.1.1.20), encoded by Q88CF4_PSEPK or Q88L58_PSEPK.
- H2O + (S)-2,3,4,5-tetrahydrodipicolinate + succinyl-CoA -> CoA + L-2-succinylamino-6-oxopimelate in the cytoplasm. RFFDD1B42 (EC 2.3.1.117), encoded by DAPD_PSEPK.